A KEGG organism pathway
Organism: Aliarcobacter faecis (Prokaryotes > Bacteria > Campylobacterota > Aliarcobacter)
The steps and any description are KEGG's general ones. This genome's genes are matched to them by orthology.

Reaction sequence 1
1. L-Glutamate => L-Glutamyl-tRNA(Glu). tRNA(Glu) + L-Glutamate + ATP <=> L-Glutamyl-tRNA(Glu) + Diphosphate + AMP (R05578, EC 6.1.1.17). Catalysed by glutamyl-tRNA synthetase: gltX1 (AFAEC_1191), gltX2 (AFAEC_2202).
2. L-Glutamyl-tRNA(Glu) => (S)-4-Amino-5-oxopentanoate. L-Glutamyl-tRNA(Glu) + NADPH + H+ <=> (S)-4-Amino-5-oxopentanoate + tRNA(Glu) + NADP+ (R04109, EC 1.2.1.70). Catalysed by glutamyl-tRNA reductase: hemA (AFAEC_1830).
3. (S)-4-Amino-5-oxopentanoate => 5-Aminolevulinate. 5-Aminolevulinate <=> (S)-4-Amino-5-oxopentanoate (R02272, EC 5.4.3.8). Catalysed by glutamate-1-semialdehyde 2,1-aminomutase: hemL (AFAEC_0945).
4. 5-Aminolevulinate => Porphobilinogen. 2 5-Aminolevulinate <=> Porphobilinogen + 2 H2O (R00036, EC 4.2.1.24). Catalysed by porphobilinogen synthase: hemB (AFAEC_1269).
5. Porphobilinogen => Hydroxymethylbilane. 4 Porphobilinogen + H2O <=> Hydroxymethylbilane + 4 Ammonia (R00084, EC 2.5.1.61). Catalysed by hydroxymethylbilane synthase: hemC (AFAEC_1954).
6. Hydroxymethylbilane => Uroporphyrinogen III. Hydroxymethylbilane <=> Uroporphyrinogen III + H2O (R03165, EC 4.2.1.75). Catalysed by uroporphyrinogen-III synthase: hemD (AFAEC_1212).
7. Uroporphyrinogen III => Coproporphyrinogen III. Uroporphyrinogen III <=> Coproporphyrinogen III + 4 CO2 (R03197, EC 4.1.1.37). Catalysed by uroporphyrinogen decarboxylase: hemE (AFAEC_0495).
8. Coproporphyrinogen III => Protoporphyrinogen IX. Coproporphyrinogen III + 2 S-Adenosyl-L-methionine <=> Protoporphyrinogen IX + 2 CO2 + 2 L-Methionine + 2 5'-Deoxyadenosine (R06895, EC 1.3.98.3). Catalysed by oxygen-independent coproporphyrinogen III oxidase: hemN2 (AFAEC_1233).
9. Protoporphyrinogen IX => Protoporphyrin. Protoporphyrinogen IX + 3 Acceptor <=> Protoporphyrin + 3 Reduced acceptor (R12605, EC 1.3.99.-). Catalysed by protoporphyrinogen IX oxidase: AFAEC_2212.
10. Protoporphyrin => Heme. Protoporphyrin + Fe2+ <=> Heme + 2 H+ (R00310, EC 4.98.1.1). Catalysed by protoporphyrin/coproporphyrin ferrochelatase: hemH (AFAEC_0686).

Reaction sequence 2
1. UMP <=> UDP. ATP + UMP <=> ADP + UDP (R00158, EC 2.7.4.22). Catalysed by uridylate kinase: pyrH (AFAEC_1563).
2. UDP <=> UTP. ATP + UDP <=> ADP + UTP (R00156, EC 2.7.4.6). Catalysed by nucleoside-diphosphate kinase: ndk (AFAEC_1963).
3. UTP => CTP. ATP + UTP + Ammonia <=> ADP + Orthophosphate + CTP (R00571, EC 6.3.4.2). Catalysed by CTP synthase: pyrG (AFAEC_2006). Alternatively: ATP + UTP + L-Glutamine + H2O <=> ADP + Orthophosphate + CTP + L-Glutamate (R00573, EC 6.3.4.2). Catalysed by CTP synthase: pyrG.
4. CTP <=> CDP. ATP + CDP <=> ADP + CTP (R00570, EC 2.7.4.6). Catalysed by nucleoside-diphosphate kinase: ndk.

Reaction sequence 3
1. L-Aspartate => Iminoaspartate. L-Aspartate + Oxygen <=> Iminoaspartate + Hydrogen peroxide (R00481, EC 1.4.3.16). Catalysed by L-aspartate oxidase: nadB (AFAEC_0834).
2. Iminoaspartate => Quinolinate. Quinolinate + 2 H2O + Orthophosphate <=> Iminoaspartate + Glycerone phosphate (R04292, EC 2.5.1.72). Catalysed by quinolinate synthase: nadA (AFAEC_2012).
3. Quinolinate => Nicotinate D-ribonucleotide. Nicotinate D-ribonucleotide + Diphosphate + CO2 <=> Quinolinate + 5-Phospho-alpha-D-ribose 1-diphosphate (R03348, EC 2.4.2.19). Catalysed by nicotinate-nucleotide pyrophosphorylase (carboxylating): nadC (AFAEC_2013).
4. Nicotinate D-ribonucleotide => Deamino-NAD+. ATP + Nicotinate D-ribonucleotide <=> Diphosphate + Deamino-NAD+ (R03005, EC 2.7.7.18). Catalysed by nicotinate-nucleotide adenylyltransferase: nadD_rsfS (AFAEC_0206).
5. Deamino-NAD+ => NAD+. ATP + Deamino-NAD+ + Ammonia <=> AMP + Diphosphate + NAD+ (R00189, EC 6.3.1.5). Catalysed by NAD+ synthase: nadE (AFAEC_1237).

Reaction sequence 4
1. L-Valine <=> 3-Methyl-2-oxobutanoic acid. L-Valine + 2-Oxoglutarate <=> 3-Methyl-2-oxobutanoic acid + L-Glutamate (R01214, EC 2.6.1.42). Catalysed by branched-chain amino acid aminotransferase: ilvE (AFAEC_2184).
2. 3-Methyl-2-oxobutanoic acid => 2-Dehydropantoate. 5,10-Methylenetetrahydrofolate + 3-Methyl-2-oxobutanoic acid + H2O <=> Tetrahydrofolate + 2-Dehydropantoate (R01226, EC 2.1.2.11). Catalysed by 3-methyl-2-oxobutanoate hydroxymethyltransferase: panB (AFAEC_0532).
3. 2-Dehydropantoate => (R)-Pantoate. (R)-Pantoate + NADP+ <=> 2-Dehydropantoate + NADPH + H+ (R02472, EC 1.1.1.169). Catalysed by 2-dehydropantoate 2-reductase: panE (AFAEC_1840).
4. New starting compound: L-Aspartate => beta-Alanine. L-Aspartate <=> beta-Alanine + CO2 (R00489, EC 4.1.1.11). Catalysed by aspartate 1-decarboxylase: panD (AFAEC_0510).
5. (R)-Pantoate + beta-Alanine => Pantothenate. ATP + (R)-Pantoate + beta-Alanine <=> AMP + Diphosphate + Pantothenate (R02473, EC 6.3.2.1). Catalysed by pantoate--beta-alanine ligase: panC (AFAEC_2054).

Reaction sequence 5
1. Pantothenate => D-4'-Phosphopantothenate. ATP + Pantothenate <=> ADP + D-4'-Phosphopantothenate (R03018, EC 2.7.1.33). Catalysed by type III pantothenate kinase: coaX (AFAEC_1908).
2. D-4'-Phosphopantothenate => (R)-4'-Phosphopantothenoyl-L-cysteine. CTP + D-4'-Phosphopantothenate + L-Cysteine <=> CMP + Diphosphate + (R)-4'-Phosphopantothenoyl-L-cysteine (R04231, EC 6.3.2.5). Catalysed by phosphopantothenoylcysteine decarboxylase / phosphopantothenate---cysteine ligase: dfp (AFAEC_0156).
3. (R)-4'-Phosphopantothenoyl-L-cysteine => Pantetheine 4'-phosphate. (R)-4'-Phosphopantothenoyl-L-cysteine <=> Pantetheine 4'-phosphate + CO2 (R03269, EC 4.1.1.36). Catalysed by phosphopantothenoylcysteine decarboxylase / phosphopantothenate---cysteine ligase: dfp.
4. Pantetheine 4'-phosphate => Dephospho-CoA. ATP + Pantetheine 4'-phosphate <=> Diphosphate + Dephospho-CoA (R03035, EC 2.7.7.3). Catalysed by pantetheine-phosphate adenylyltransferase: coaD (AFAEC_1400).
5. Dephospho-CoA => CoA. ATP + Dephospho-CoA <=> ADP + CoA (R00130, EC 2.7.1.24). Catalysed by dephospho-CoA kinase: coaE (AFAEC_2179).

Reaction sequence 6
1. Pimeloyl-[acyl-carrier protein] => 8-Amino-7-oxononanoate. Pimeloyl-[acyl-carrier protein] + L-Alanine <=> 8-Amino-7-oxononanoate + Acyl-carrier protein + CO2 (R10124, EC 2.3.1.47). Catalysed by 8-amino-7-oxononanoate synthase: bioF (AFAEC_1992).
2. New starting compound: Pimeloyl-CoA => 8-Amino-7-oxononanoate. Pimeloyl-CoA + L-Alanine <=> 8-Amino-7-oxononanoate + CoA + CO2 (R03210, EC 2.3.1.47). Catalysed by 8-amino-7-oxononanoate synthase: bioF.
3. 8-Amino-7-oxononanoate => 7,8-Diaminononanoate. S-Adenosyl-L-methionine + 8-Amino-7-oxononanoate <=> S-Adenosyl-4-methylthio-2-oxobutanoate + 7,8-Diaminononanoate (R03231, EC 2.6.1.62). Catalysed by adenosylmethionine---8-amino-7-oxononanoate aminotransferase: bioA (AFAEC_1730).
4. 7,8-Diaminononanoate => Dethiobiotin. ATP + 7,8-Diaminononanoate + CO2 <=> ADP + Orthophosphate + Dethiobiotin (R03182, EC 6.3.3.3). Catalysed by dethiobiotin synthetase: bioD (AFAEC_0406).
5. Dethiobiotin => Biotin. Dethiobiotin + Sulfur donor + 2 S-Adenosyl-L-methionine + 2 e- + 2 H+ <=> Biotin + 2 L-Methionine + 2 5'-Deoxyadenosine (R01078, EC 2.8.1.6). Catalysed by biotin synthase: bioB (AFAEC_0091).

Reaction sequence 7
1. GTP => (8S)-3',8-Cyclo-7,8-dihydroguanosine 5'-triphosphate. GTP + S-Adenosyl-L-methionine + Reduced acceptor <=> (8S)-3',8-Cyclo-7,8-dihydroguanosine 5'-triphosphate + 5'-Deoxyadenosine + L-Methionine + Acceptor (R09394, EC 4.1.99.22). Catalysed by GTP 3',8-cyclase: moaA (AFAEC_1870).
2. (8S)-3',8-Cyclo-7,8-dihydroguanosine 5'-triphosphate => Precursor Z. (8S)-3',8-Cyclo-7,8-dihydroguanosine 5'-triphosphate + H2O <=> Precursor Z + Diphosphate (R11372, EC 4.6.1.17). Catalysed by cyclic pyranopterin monophosphate synthase: moaC (AFAEC_0098).
3. Precursor Z => Molybdopterin. Precursor Z + 2 Thiocarboxy-[sulfur-carrier protein] <=> Molybdopterin + 2 Sulfur-carrier protein (R09395, EC 2.8.1.12). Catalysed by molybdopterin synthase catalytic subunit: moaE (AFAEC_0309).
4. Molybdopterin => Adenylated molybdopterin. ATP + Molybdopterin <=> Diphosphate + Adenylated molybdopterin (R09726, EC 2.7.7.75). Catalysed by molybdopterin adenylyltransferase: mogA (AFAEC_1064).
5. Adenylated molybdopterin => Molybdoenzyme molybdenum cofactor. Adenylated molybdopterin + Molybdate <=> Molybdoenzyme molybdenum cofactor + AMP + H2O (R09735, EC 2.10.1.1). Catalysed by molybdopterin molybdotransferase: moeA1 (AFAEC_0808), moeA2 (AFAEC_1289).

Reaction sequence 8
1. Chorismate => 3-[(1-Carboxyvinyl)oxy]benzoate. Chorismate <=> 3-[(1-Carboxyvinyl)oxy]benzoate + H2O (R10666, EC 4.2.1.151). Catalysed by chorismate dehydratase: mqnA2 (AFAEC_0307).
2. 3-[(1-Carboxyvinyl)oxy]benzoate => 6-Amino-6-deoxyfutalosine. S-Adenosyl-L-methionine + 3-[(1-Carboxyvinyl)oxy]benzoate + H2O <=> 6-Amino-6-deoxyfutalosine + L-Methionine + HCO3- (R10667, EC 2.5.1.120). Catalysed by aminodeoxyfutalosine synthase: AFAEC_1989.
3. 6-Amino-6-deoxyfutalosine => Dehypoxanthine futalosine. 6-Amino-6-deoxyfutalosine + H2O <=> Dehypoxanthine futalosine + Adenine (R10668, EC 3.2.2.30). Catalysed by adenosylhomocysteine/aminodeoxyfutalosine nucleosidase: pfs (AFAEC_1660).
4. Dehypoxanthine futalosine => Cyclic dehypoxanthine futalosine. Dehypoxanthine futalosine + S-Adenosyl-L-methionine <=> Cyclic dehypoxanthine futalosine + 5'-Deoxyadenosine + L-Methionine (R08588, EC 1.21.98.1). Catalysed by cyclic dehypoxanthinyl futalosine synthase: mqnC (AFAEC_1189).
5. Cyclic dehypoxanthine futalosine => 1,4-Dihydroxy-6-naphthoate. Cyclic dehypoxanthine futalosine <=> 1,4-Dihydroxy-6-naphthoate + Glycerone (R08589, EC 4.1.99.29). Catalysed by 5,8-dihydroxy-2-naphthoate synthase: mqnD (AFAEC_0096).

Reaction sequence 9
1. IMP => N6-(1,2-Dicarboxyethyl)-AMP. GTP + IMP + L-Aspartate <=> GDP + Orthophosphate + N6-(1,2-Dicarboxyethyl)-AMP (R01135, EC 6.3.4.4). Catalysed by adenylosuccinate synthase: purA (AFAEC_2126).
2. N6-(1,2-Dicarboxyethyl)-AMP => AMP. N6-(1,2-Dicarboxyethyl)-AMP <=> Fumarate + AMP (R01083, EC 4.3.2.2). Catalysed by adenylosuccinate lyase: purB (AFAEC_2238).
3. AMP => ADP. ATP + AMP <=> 2 ADP (R00127, EC 2.7.4.3). Catalysed by adenylate kinase: adk (AFAEC_1479), adkII (AFAEC_1480).
4. ADP => ATP. ATP + NDP <=> ADP + Nucleoside triphosphate (R00331, EC 2.7.4.6). Catalysed by nucleoside-diphosphate kinase: ndk.

Reaction sequence 10 (genes listed for only part of it)
1. Malonyl-[acyl-carrier protein] => Malonyl-[acp] methyl ester. S-Adenosyl-L-methionine + Malonyl-[acyl-carrier protein] <=> S-Adenosyl-L-homocysteine + Malonyl-[acp] methyl ester (R09543, EC 2.1.1.197). Catalysed by malonyl-CoA O-methyltransferase: AFAEC_0056.
2. Malonyl-[acp] methyl ester => 3-Ketoglutaryl-[acp] methyl ester. Malonyl-[acp] methyl ester + Malonyl-[acyl-carrier protein] <=> 3-Ketoglutaryl-[acp] methyl ester + CO2 + Acyl-carrier protein (R10115, EC 2.3.1.179). Catalysed by 3-oxoacyl-[acyl-carrier-protein] synthase II: fabF (AFAEC_0253).
3. 3-Ketoglutaryl-[acp] methyl ester => 3-Hydroxyglutaryl-[acp] methyl ester. 3-Ketoglutaryl-[acp] methyl ester + NADPH + H+ <=> 3-Hydroxyglutaryl-[acp] methyl ester + NADP+ (R10116, EC 1.1.1.100). Catalysed by 3-oxoacyl-[acyl-carrier protein] reductase: AFAEC_0078, fabG (AFAEC_0255).
4. 3-Hydroxyglutaryl-[acp] methyl ester => Enoylglutaryl-[acp] methyl ester. 3-Hydroxyglutaryl-[acp] methyl ester <=> Enoylglutaryl-[acp] methyl ester + H2O (R10117, EC 4.2.1.59). Catalysed by 3-hydroxyacyl-[acyl-carrier-protein] dehydratase: fabZ (AFAEC_0131).
5. Enoylglutaryl-[acp] methyl ester => Glutaryl-[acp] methyl ester. Enoylglutaryl-[acp] methyl ester + NADPH + H+ <=> Glutaryl-[acp] methyl ester + NADP+ (R10118, EC 1.3.1.10). Catalysed by enoyl-[acyl-carrier protein] reductase I: fabI (AFAEC_0210).
6. Glutaryl-[acp] methyl ester => 3-Ketopimeloyl-[acp] methyl ester. Glutaryl-[acp] methyl ester + Malonyl-[acyl-carrier protein] <=> 3-Ketopimeloyl-[acp] methyl ester + CO2 + Acyl-carrier protein (R10119, EC 2.3.1.179). Catalysed by 3-oxoacyl-[acyl-carrier-protein] synthase II: fabF.
7. 3-Ketopimeloyl-[acp] methyl ester => 3-Hydroxypimeloyl-[acp] methyl ester. 3-Ketopimeloyl-[acp] methyl ester + NADPH + H+ <=> 3-Hydroxypimeloyl-[acp] methyl ester + NADP+ (R10120, EC 1.1.1.100). Catalysed by 3-oxoacyl-[acyl-carrier protein] reductase: AFAEC_0078, fabG.
8. 3-Hydroxypimeloyl-[acp] methyl ester => Enoylpimeloyl-[acp] methyl ester. 3-Hydroxypimeloyl-[acp] methyl ester <=> Enoylpimeloyl-[acp] methyl ester + H2O (R10121, EC 4.2.1.59). Catalysed by 3-hydroxyacyl-[acyl-carrier-protein] dehydratase: fabZ.
9. Enoylpimeloyl-[acp] methyl ester => Pimeloyl-[acyl-carrier protein] methyl ester. Enoylpimeloyl-[acp] methyl ester + NADPH + H+ <=> Pimeloyl-[acyl-carrier protein] methyl ester + NADP+ (R10122, EC 1.3.1.10). Catalysed by enoyl-[acyl-carrier protein] reductase I: fabI.
10. Pimeloyl-[acyl-carrier protein] methyl ester => Pimeloyl-[acyl-carrier protein]. Reaction R09725. No gene is listed for this step.

Reaction sequence 11 (genes listed for only part of it)
1. GTP => 2,5-Diamino-6-(5-phospho-D-ribosylamino)pyrimidin-4(3H)-one. GTP + 4 H2O <=> Formate + 2,5-Diamino-6-(5-phospho-D-ribosylamino)pyrimidin-4(3H)-one + 2 Orthophosphate (R00425, EC 3.5.4.25). Catalysed by GTP cyclohydrolase II: ribA (AFAEC_1268), AFAEC_a0012; 3,4-dihydroxy 2-butanone 4-phosphate synthase / GTP cyclohydrolase II: AFAEC_a0012, ribAB (AFAEC_1100).
2. 2,5-Diamino-6-(5-phospho-D-ribosylamino)pyrimidin-4(3H)-one => 5-Amino-6-(5'-phosphoribosylamino)uracil. 2,5-Diamino-6-(5-phospho-D-ribosylamino)pyrimidin-4(3H)-one + H2O <=> 5-Amino-6-(5'-phosphoribosylamino)uracil + Ammonia (R03459, EC 3.5.4.26). Catalysed by diaminohydroxyphosphoribosylaminopyrimidine deaminase / 5-amino-6-(5-phosphoribosylamino)uracil reductase: ribD (AFAEC_2023).
3. 5-Amino-6-(5'-phosphoribosylamino)uracil => 5-Amino-6-(5'-phospho-D-ribitylamino)uracil. 5-Amino-6-(5'-phospho-D-ribitylamino)uracil + NADP+ <=> 5-Amino-6-(5'-phosphoribosylamino)uracil + NADPH + H+ (R03458, EC 1.1.1.193). Catalysed by diaminohydroxyphosphoribosylaminopyrimidine deaminase / 5-amino-6-(5-phosphoribosylamino)uracil reductase: ribD.
4. 5-Amino-6-(5'-phospho-D-ribitylamino)uracil => 5-Amino-6-(1-D-ribitylamino)uracil. Reaction R07280. No gene is listed for this step.
5. New starting compound: D-Ribulose 5-phosphate => L-3,4-Dihydroxybutan-2-one 4-phosphate. D-Ribulose 5-phosphate <=> L-3,4-Dihydroxybutan-2-one 4-phosphate + Formate (R07281, EC 4.1.99.12). Catalysed by 3,4-dihydroxy 2-butanone 4-phosphate synthase: ribB (AFAEC_1065); 3,4-dihydroxy 2-butanone 4-phosphate synthase / GTP cyclohydrolase II: AFAEC_a0012, ribAB.
6. 5-Amino-6-(1-D-ribitylamino)uracil + L-3,4-Dihydroxybutan-2-one 4-phosphate => 6,7-Dimethyl-8-(D-ribityl)lumazine. 5-Amino-6-(1-D-ribitylamino)uracil + L-3,4-Dihydroxybutan-2-one 4-phosphate <=> 6,7-Dimethyl-8-(D-ribityl)lumazine + 2 H2O + Orthophosphate (R04457, EC 2.5.1.78). Catalysed by 6,7-dimethyl-8-ribityllumazine synthase: ribH (AFAEC_0439).
7. 6,7-Dimethyl-8-(D-ribityl)lumazine => Riboflavin. 2 6,7-Dimethyl-8-(D-ribityl)lumazine <=> Riboflavin + 5-Amino-6-(1-D-ribitylamino)uracil (R00066, EC 2.5.1.9). Catalysed by riboflavin synthase: ribE (AFAEC_0136).
8. Riboflavin => FMN. ATP + Riboflavin <=> ADP + FMN (R00549, EC 2.7.1.26). Catalysed by riboflavin kinase / FMN adenylyltransferase: ribF (AFAEC_0426).
9. FMN => FAD. ATP + FMN <=> Diphosphate + FAD (R00161, EC 2.7.7.2). Catalysed by riboflavin kinase / FMN adenylyltransferase: ribF.

Reaction sequence 12 (genes listed for only part of it)
1. L-Glutamyl-tRNA(Glu) => (S)-4-Amino-5-oxopentanoate. Reaction R04109 (hemA), as in step 2 of reaction sequence 1.
2. (S)-4-Amino-5-oxopentanoate => 5-Aminolevulinate. Reaction R02272 (hemL), as in step 3 of reaction sequence 1.
3. 5-Aminolevulinate => Porphobilinogen. Reaction R00036 (hemB), as in step 4 of reaction sequence 1.
4. Porphobilinogen => Hydroxymethylbilane. Reaction R00084 (hemC), as in step 5 of reaction sequence 1.
5. Hydroxymethylbilane => Uroporphyrinogen III. Reaction R03165 (hemD), as in step 6 of reaction sequence 1.
6. Uroporphyrinogen III => Precorrin 2. 2 S-Adenosyl-L-methionine + Uroporphyrinogen III <=> 2 S-Adenosyl-L-homocysteine + Precorrin 2 (R03194, EC 2.1.1.107). Catalysed by uroporphyrin-III C-methyltransferase: cysG (AFAEC_1623).
7. Precorrin 2 => Sirohydrochlorin. Precorrin 2 + NAD+ <=> Sirohydrochlorin + NADH + H+ (R03947, EC 1.3.1.76). Catalysed by precorrin-2 dehydrogenase: AFAEC_1654.
8. Sirohydrochlorin => Siroheme. Reaction R02864. No gene is listed for this step.

Reaction sequence 13 (genes listed for only part of it)
1. Sulfur-carrier protein => Adenylyl-[sulfur-carrier protein]. Reaction R07459. No gene is listed for this step.
2. Adenylyl-[sulfur-carrier protein] => Thiocarboxy-[sulfur-carrier protein]. [Enzyme]-S-sulfanylcysteine + Adenylyl-[sulfur-carrier protein] + Reduced acceptor <=> AMP + Thiocarboxy-[sulfur-carrier protein] + [Enzyme]-cysteine + Acceptor (R07461, EC 2.8.1.4). Catalysed by tRNA uracil 4-sulfurtransferase: thiI (AFAEC_0862).
3. New starting compound: L-Tyrosine => Iminoglycine. Reaction R10246. No gene is listed for this step.
4. 1-Deoxy-D-xylulose 5-phosphate + Iminoglycine + Thiocarboxy-[sulfur-carrier protein] => 2-[(2R,5Z)-2-Carboxy-4-methylthiazol-5(2H)-ylidene]ethyl phosphate. 1-Deoxy-D-xylulose 5-phosphate + Iminoglycine + Thiocarboxy-[sulfur-carrier protein] <=> 2-[(2R,5Z)-2-Carboxy-4-methylthiazol-5(2H)-ylidene]ethyl phosphate + Sulfur-carrier protein + 2 H2O (R10247, EC 2.8.1.10). Catalysed by thiazole synthase: thiG (AFAEC_2091).
5. 2-[(2R,5Z)-2-Carboxy-4-methylthiazol-5(2H)-ylidene]ethyl phosphate => 2-(2-Carboxy-4-methylthiazol-5-yl)ethyl phosphate. Reaction R09977. No gene is listed for this step.
6. New starting compound: Aminoimidazole ribotide => 4-Amino-2-methyl-5-(phosphooxymethyl)pyrimidine. Aminoimidazole ribotide + S-Adenosyl-L-methionine <=> 4-Amino-2-methyl-5-(phosphooxymethyl)pyrimidine + 5'-Deoxyadenosine + L-Methionine + Formate + CO (R03472, EC 4.1.99.17). Catalysed by phosphomethylpyrimidine synthase: thiC (AFAEC_0737).
7. 4-Amino-2-methyl-5-(phosphooxymethyl)pyrimidine => 4-Amino-5-hydroxymethyl-2-methylpyrimidine diphosphate. ATP + 4-Amino-2-methyl-5-(phosphooxymethyl)pyrimidine <=> ADP + 4-Amino-5-hydroxymethyl-2-methylpyrimidine diphosphate (R04509, EC 2.7.4.7). Catalysed by hydroxymethylpyrimidine/phosphomethylpyrimidine kinase: thiD (AFAEC_2141).
8. 4-Amino-5-hydroxymethyl-2-methylpyrimidine diphosphate + 2-(2-Carboxy-4-methylthiazol-5-yl)ethyl phosphate => Thiamin monophosphate. 4-Amino-5-hydroxymethyl-2-methylpyrimidine diphosphate + 2-(2-Carboxy-4-methylthiazol-5-yl)ethyl phosphate <=> Thiamin monophosphate + Diphosphate + CO2 (R10712, EC 2.5.1.3). Catalysed by thiamine-phosphate pyrophosphorylase: AFAEC_0268, thiE (AFAEC_0522).
9. Thiamin monophosphate => Thiamin diphosphate. ATP + Thiamin monophosphate <=> ADP + Thiamin diphosphate (R00617, EC 2.7.4.16). Catalysed by thiamine-monophosphate kinase: thiL (AFAEC_1518).

Reaction sequence 14
1. L-Glutamine => Carbamoyl phosphate. 2 ATP + L-Glutamine + HCO3- + H2O <=> 2 ADP + Orthophosphate + L-Glutamate + Carbamoyl phosphate (R00575, EC 6.3.5.5). Catalysed by carbamoyl-phosphate synthase large subunit: carB (AFAEC_1055); carbamoyl-phosphate synthase small subunit: carA (AFAEC_2128).
2. Carbamoyl phosphate => N-Carbamoyl-L-aspartate. Carbamoyl phosphate + L-Aspartate <=> Orthophosphate + N-Carbamoyl-L-aspartate (R01397, EC 2.1.3.2). Catalysed by aspartate carbamoyltransferase catalytic subunit: pyrB (AFAEC_1972).
3. N-Carbamoyl-L-aspartate => (S)-Dihydroorotate. (S)-Dihydroorotate + H2O <=> N-Carbamoyl-L-aspartate (R01993, EC 3.5.2.3). Catalysed by dihydroorotase: pyrC (AFAEC_2058), AFAEC_a0013.
4. (S)-Dihydroorotate => Orotate. (S)-Dihydroorotate + Quinone <=> Orotate + Hydroquinone (R01868, EC 1.3.5.2). Catalysed by dihydroorotate dehydrogenase: pyrD (AFAEC_1433).
5. Orotate + 5-Phospho-alpha-D-ribose 1-diphosphate => Orotidine 5'-phosphate. Orotidine 5'-phosphate + Diphosphate <=> Orotate + 5-Phospho-alpha-D-ribose 1-diphosphate (R01870, EC 2.4.2.10). Catalysed by orotate phosphoribosyltransferase: pyrE (AFAEC_0052).
6. Orotidine 5'-phosphate => UMP. Orotidine 5'-phosphate <=> UMP + CO2 (R00965, EC 4.1.1.23). Catalysed by orotidine-5'-phosphate decarboxylase: pyrF (AFAEC_0441).

Reaction sequence 15 (genes listed for only part of it)
1. D-Erythrose 4-phosphate <=> 4-Phospho-D-erythronate. Reaction R01825. No gene is listed for this step.
2. 4-Phospho-D-erythronate <=> 2-Oxo-3-hydroxy-4-phosphobutanoate. Reaction R04210. No gene is listed for this step.
3. 2-Oxo-3-hydroxy-4-phosphobutanoate <=> O-Phospho-4-hydroxy-L-threonine. Reaction R05085. No gene is listed for this step.
4. O-Phospho-4-hydroxy-L-threonine => 2-Amino-3-oxo-4-phosphonooxybutyrate. O-Phospho-4-hydroxy-L-threonine + NAD+ <=> 2-Amino-3-oxo-4-phosphonooxybutyrate + NADH + H+ (R05681, EC 1.1.1.262). Catalysed by 4-hydroxythreonine-4-phosphate dehydrogenase: pdxA (AFAEC_1561).
5. 2-Amino-3-oxo-4-phosphonooxybutyrate => 3-Amino-2-oxopropyl phosphate. 2-Amino-3-oxo-4-phosphonooxybutyrate <=> 3-Amino-2-oxopropyl phosphate + CO2 (R07406, EC 1.1.1.262). Catalysed by 4-hydroxythreonine-4-phosphate dehydrogenase: pdxA.
6. 3-Amino-2-oxopropyl phosphate => Pyridoxine phosphate. 3-Amino-2-oxopropyl phosphate + 1-Deoxy-D-xylulose 5-phosphate <=> Pyridoxine phosphate + Orthophosphate + 2 H2O (R05838, EC 2.6.99.2). Catalysed by pyridoxine 5-phosphate synthase: pdxJ (AFAEC_1560).
7. Pyridoxine phosphate => Pyridoxal phosphate. Pyridoxine phosphate + Oxygen <=> Hydrogen peroxide + Pyridoxal phosphate (R00278, EC 1.4.3.5). Catalysed by pyridoxamine 5'-phosphate oxidase: pdxH (AFAEC_0745).

Reaction sequence 16 (genes listed for only part of it)
1. Tetrahydrofolate => 5,10-Methylenetetrahydrofolate. 5,10-Methylenetetrahydrofolate + Glycine + H2O <=> Tetrahydrofolate + L-Serine (R00945, EC 2.1.2.1). Catalysed by glycine hydroxymethyltransferase: glyA2 (AFAEC_0891), glyA1 (AFAEC_1557).
2. 5,10-Methylenetetrahydrofolate <=> 5,10-Methenyltetrahydrofolate. 5,10-Methylenetetrahydrofolate + NADP+ <=> 5,10-Methenyltetrahydrofolate + NADPH (R01220, EC 1.5.1.5). Catalysed by methylenetetrahydrofolate dehydrogenase (NADP+) / methenyltetrahydrofolate cyclohydrolase: folD (AFAEC_1578).
3. 5,10-Methenyltetrahydrofolate <=> 10-Formyltetrahydrofolate. 5,10-Methenyltetrahydrofolate + H2O <=> 10-Formyltetrahydrofolate + H+ (R01655, EC 3.5.4.9). Catalysed by methylenetetrahydrofolate dehydrogenase (NADP+) / methenyltetrahydrofolate cyclohydrolase: folD.
4. 10-Formyltetrahydrofolate => Tetrahydrofolate. Reaction R00943. No gene is listed for this step.

Reaction sequence 17 (genes listed for only part of it)
1. Octanoyl-[acp] => [Lipoyl-carrier protein E2]-N6-octanoyl-L-lysine. Reaction R12427. No gene is listed for this step.
2. [Lipoyl-carrier protein E2]-N6-octanoyl-L-lysine => Enzyme N6-(dihydrolipoyl)lysine. [Lipoyl-carrier protein E2]-N6-octanoyl-L-lysine + [Fe-S] cluster scaffold protein carrying a [4Fe-4S]2+ cluster + 2 S-Adenosyl-L-methionine + 2 Reduced [2Fe-2S] ferredoxin + 8 H+ <=> Enzyme N6-(dihydrolipoyl)lysine + [Fe-S] cluster scaffold protein + 2 Hydrogen sulfide + 4 Fe2+ + 2 L-Methionine + 2 5'-Deoxyadenosine + 2 Oxidized [2Fe-2S] ferredoxin (R12423, EC 2.8.1.8). Catalysed by lipoyl synthase: lipA (AFAEC_0831).
3. From the substrate of step 1: Octanoyl-[acp] => [Glycine cleavage system H]-N6-octanoyl-L-lysine. Octanoyl-[acp] + Glycine cleavage system H <=> [Glycine cleavage system H]-N6-octanoyl-L-lysine + Acyl-carrier protein (R12428, EC 2.3.1.181). Catalysed by lipoyl(octanoyl) transferase: lplA (AFAEC_0830).
4. [Glycine cleavage system H]-N6-octanoyl-L-lysine => Dihydrolipoylprotein. [Glycine cleavage system H]-N6-octanoyl-L-lysine + [Fe-S] cluster scaffold protein carrying a [4Fe-4S]2+ cluster + 2 S-Adenosyl-L-methionine + 2 Reduced [2Fe-2S] ferredoxin + 8 H+ <=> Dihydrolipoylprotein + [Fe-S] cluster scaffold protein + 2 Hydrogen sulfide + 4 Fe2+ + 2 L-Methionine + 2 5'-Deoxyadenosine + 2 Oxidized [2Fe-2S] ferredoxin (R12424, EC 2.8.1.8). Catalysed by lipoyl synthase: lipA.

Further reactions
Demethylmenaquinol => Menaquinol. Demethylmenaquinol + S-Adenosyl-L-methionine <=> Menaquinol + S-Adenosyl-L-homocysteine (R09736, EC 2.1.1.163). Catalysed by demethylmenaquinone methyltransferase / 2-methoxy-6-polyprenyl-1,4-benzoquinol methylase: ubiE (AFAEC_0505).
4-Hydroxybenzoate + all-trans-Polyprenyl diphosphate => 4-Hydroxy-3-polyprenylbenzoate. all-trans-Polyprenyl diphosphate + 4-Hydroxybenzoate <=> 4-Hydroxy-3-polyprenylbenzoate + Diphosphate (R05000, EC 2.5.1.39). Catalysed by 4-hydroxybenzoate polyprenyltransferase: ubiA (AFAEC_2162).
4-Hydroxy-3-polyprenylbenzoate => 2-Polyprenylphenol. 2-Polyprenylphenol + CO2 <=> 4-Hydroxy-3-polyprenylbenzoate (R04985, EC 4.1.1.98). Catalysed by 4-hydroxy-3-polyprenylbenzoate decarboxylase: menA (AFAEC_1912); flavin prenyltransferase: ubiX (AFAEC_1399).
2-Methoxy-6-all-trans-polyprenyl-1,4-benzoquinol => 5-Methoxy-2-methyl-3-(all-trans-polyprenyl)benzene-1,4-diol. S-Adenosyl-L-methionine + 2-Methoxy-6-all-trans-polyprenyl-1,4-benzoquinol <=> S-Adenosyl-L-homocysteine + 5-Methoxy-2-methyl-3-(all-trans-polyprenyl)benzene-1,4-diol (R09737, EC 2.1.1.201). Catalysed by demethylmenaquinone methyltransferase / 2-methoxy-6-polyprenyl-1,4-benzoquinol methylase: ubiE.
Coproporphyrin III => Fe-coproporphyrin III. Fe-coproporphyrin III + 2 H+ <=> Coproporphyrin III + Fe2+ (R11329, EC 4.99.1.9). Catalysed by protoporphyrin/coproporphyrin ferrochelatase: hemH.
7,8-Dihydroneopterin => 6-(Hydroxymethyl)-7,8-dihydropterin. 7,8-Dihydroneopterin <=> Glycolaldehyde + 6-(Hydroxymethyl)-7,8-dihydropterin (R03504, EC 4.1.2.25). Catalysed by 7,8-dihydroneopterin aldolase/epimerase/oxygenase: folB (AFAEC_2010).
6-(Hydroxymethyl)-7,8-dihydropterin => Dihydropteroate. 6-(Hydroxymethyl)-7,8-dihydropterin + 4-Aminobenzoate <=> Dihydropteroate + H2O (R03066, EC 2.5.1.15). Catalysed by dihydropteroate synthase: folP (AFAEC_1149).
6-Hydroxymethyl-7,8-dihydropterin diphosphate => Dihydropteroate. 6-Hydroxymethyl-7,8-dihydropterin diphosphate + 4-Aminobenzoate <=> Diphosphate + Dihydropteroate (R03067, EC 2.5.1.15). Catalysed by dihydropteroate synthase: folP.
Dihydropteroate => Dihydrofolate. ATP + Dihydropteroate + L-Glutamate <=> ADP + Orthophosphate + Dihydrofolate (R02237, EC 6.3.2.12, 6.3.2.17). Catalysed by dihydrofolate synthase / folylpolyglutamate synthase: folC (AFAEC_1811).
D-Glucose 1-phosphate => UDP-glucose. UTP + D-Glucose 1-phosphate <=> Diphosphate + UDP-glucose (R00289, EC 2.7.7.9). Catalysed by UTP--glucose-1-phosphate uridylyltransferase: galU (AFAEC_1151).
UDP-glucose => UDP-glucuronate. UDP-glucose + H2O + 2 NAD+ <=> UDP-glucuronate + 2 NADH + 2 H+ (R00286, EC 1.1.1.22). Catalysed by UDPglucose 6-dehydrogenase: AFAEC_1319.
8-Amino-7-(carboxyamino)nonanoate => Dethiobiotin. 8-Amino-7-(carboxyamino)nonanoate + ATP <=> Dethiobiotin + ADP + Orthophosphate (R12934, EC 6.3.3.3). Catalysed by dethiobiotin synthetase: bioD.
Siroheme => 12,18-Didecarboxysiroheme. Siroheme <=> 12,18-Didecarboxysiroheme + 2 CO2 (R12000, EC 4.1.1.111). Catalysed by siroheme decarboxylase: AFAEC_1655.
Chorismate => 4-Amino-4-deoxychorismate. Chorismate + L-Glutamine <=> 4-Amino-4-deoxychorismate + L-Glutamate (R01716, EC 2.6.1.85). Catalysed by para-aminobenzoate synthetase component I: pabB (AFAEC_1971).
4-Amino-4-deoxychorismate => 4-Aminobenzoate. 4-Amino-4-deoxychorismate <=> 4-Aminobenzoate + Pyruvate (R05553, EC 4.1.3.38). Catalysed by 4-amino-4-deoxychorismate lyase: AFAEC_1970.
GTP => 7,8-Dihydroneopterin 3'-triphosphate. GTP + H2O <=> 7,8-Dihydroneopterin 3'-triphosphate + Formate (R00424, EC 3.5.4.16). Catalysed by GTP cyclohydrolase IA: folE (AFAEC_1736); GTP cyclohydrolase I: AFAEC_0354.
7,8-Dihydroneopterin 3'-triphosphate => 6-Pyruvoyltetrahydropterin. 7,8-Dihydroneopterin 3'-triphosphate <=> 6-Pyruvoyltetrahydropterin + Triphosphate (R04286, EC 4.2.3.12). Catalysed by 6-pyruvoyltetrahydropterin/6-carboxytetrahydropterin synthase: queD (AFAEC_0257), AFAEC_a0014.
4-Methyl-5-(2-phosphooxyethyl)thiazole + 4-Amino-5-hydroxymethyl-2-methylpyrimidine diphosphate => Thiamin monophosphate. 4-Amino-5-hydroxymethyl-2-methylpyrimidine diphosphate + 4-Methyl-5-(2-phosphooxyethyl)thiazole <=> Diphosphate + Thiamin monophosphate (R03223, EC 2.5.1.3). Catalysed by thiamine-phosphate pyrophosphorylase: AFAEC_0268, thiE.
NAD+ => NADP+. ATP + NAD+ <=> ADP + NADP+ (R00104, EC 2.7.1.23). Catalysed by NAD+ kinase: ppnK (AFAEC_0346).
Tetrahydrofolate <=> THF-L-glutamate. ATP + Tetrahydrofolate + L-Glutamate <=> ADP + Orthophosphate + THF-L-glutamate (R00942, EC 6.3.2.17). Catalysed by dihydrofolate synthase / folylpolyglutamate synthase: folC.
UDP-glucuronate <=> UDP-D-galacturonate (R01385, EC 5.1.3.6). Catalysed by UDP-glucuronate 4-epimerase: AFAEC_1318.
Thiamine => 5-(2-Hydroxyethyl)-4-methylthiazole + 4-Amino-5-hydroxymethyl-2-methylpyrimidine. Thiamine + H2O <=> 4-Amino-5-hydroxymethyl-2-methylpyrimidine + 5-(2-Hydroxyethyl)-4-methylthiazole + H+ (R02133, EC 3.5.99.2). Catalysed by thiaminase (transcriptional activator TenA): AFAEC_2143.
4-Amino-5-hydroxymethyl-2-methylpyrimidine => 4-Amino-2-methyl-5-(phosphooxymethyl)pyrimidine. ATP + 4-Amino-5-hydroxymethyl-2-methylpyrimidine <=> ADP + 4-Amino-2-methyl-5-(phosphooxymethyl)pyrimidine (R03471, EC 2.7.1.49). Catalysed by hydroxymethylpyrimidine/phosphomethylpyrimidine kinase: thiD.
5-(2-Hydroxyethyl)-4-methylthiazole => 4-Methyl-5-(2-phosphooxyethyl)thiazole. ATP + 5-(2-Hydroxyethyl)-4-methylthiazole <=> ADP + 4-Methyl-5-(2-phosphooxyethyl)thiazole (R04448, EC 2.7.1.50). Catalysed by hydroxyethylthiazole kinase: thiM (AFAEC_2142).
Enzyme N6-(dihydrolipoyl)lysine <=> Enzyme N6-(lipoyl)lysine. Enzyme N6-(dihydrolipoyl)lysine + NAD+ <=> Enzyme N6-(lipoyl)lysine + NADH + H+ (R07618, EC 1.8.1.4). Catalysed by dihydrolipoyl dehydrogenase: lpdA (AFAEC_0827).
L-Methionine => S-Adenosyl-L-methionine. Orthophosphate + Diphosphate + S-Adenosyl-L-methionine <=> ATP + L-Methionine + H2O (R00177, EC 2.5.1.6). Catalysed by S-adenosylmethionine synthetase: metK (AFAEC_0520).
L-Cysteine => [Enzyme]-S-sulfanylcysteine. [Enzyme]-cysteine + L-Cysteine <=> [Enzyme]-S-sulfanylcysteine + L-Alanine (R07460, EC 2.8.1.7). Catalysed by cysteine desulfurase: AFAEC_0807.
THF-polyglutamate <=> THF-polyglutamate. ATP + THF-polyglutamate(n) + L-Glutamate <=> ADP + Orthophosphate + THF-polyglutamate(n+1) (R04241, EC 6.3.2.17). Catalysed by dihydrofolate synthase / folylpolyglutamate synthase: folC.

Other genes on the map
folK (AFAEC_0640): 6-hydroxymethyl-7,8-dihydropterin pyrophosphokinase [K00950; EC 2.7.6.3]

Name of this pathway: Biosynthesis of cofactors - Aliarcobacter faecis
KEGG pathway afc01240
Class: Pathway map

Modules complete in this genome
Adenine ribonucleotide biosynthesis, IMP => ADP,ATP (M00049)
Pyrimidine ribonucleotide biosynthesis, UMP => UDP/UTP,CDP/CTP (M00052)
NAD biosynthesis, aspartate => quinolinate => NAD (M00115)
Pantothenate biosynthesis, valine/L-aspartate => pantothenate (M00119)
Coenzyme A biosynthesis, pantothenate => CoA (M00120)
Heme biosynthesis, plants and bacteria, glutamate => heme (M00121)
Biotin biosynthesis, pimeloyl-ACP/CoA => biotin (M00123)
Molybdenum cofactor biosynthesis, GTP => molybdenum cofactor (M00880)
Menaquinone biosynthesis, modified futalosine pathway (M00931)
